Organism: Homo sapiens
Category: Metabolic

Summary
A triglyceride (TG, triacylglycerol, TAG, or triacylglyceride) is an ester derived from glycerol and three fatty acids. Triglycerides are the main constituents of body fat in humans and other animals, as well as vegetable fat. They are also present in the blood to enable the bidirectional transference of adipose fat and blood glucose from the liver, and are a major component of human skin oils. (Wikipedia) De novo biosynthesis of triglycerides is also known as the phosphatidic acid pathway, and it is mainly associated with the liver and adipose tissue. All membrane-localized enzymes are coloured dark green in the image. First, dihydroxyacetone phosphate (or glycerone phosphate) from glycolysis is used by the cytosolic enzyme glycerol-3-phosphate dehydrogenase [NAD(+)] to synthesize sn-glycerol 3-phosphate. Second, the mitochondrial outer membrane enzyme glycerol-3-phosphate acyltransferase esterifies an acyl-group to the sn-1 position of sn-glycerol 3-phosphate to form 1-acyl-sn-glycerol 3-phosphate (lysophosphatidic acid or LPA). The next three steps are localized to the endoplasmic reticulum membrane. The enzyme 1-acyl-sn-glycerol-3-phosphate acyltransferase converts LPA into phosphatidic acid (1,2-diacyl-sn-glycerol 3-phosphate) by esterifying an acyl-group to the sn-2 position of the glycerol backbone. Next, magnesium-dependent phosphatidate phosphatase catalyzes the conversion of phosphatidic acid into diacylglycerol. Last, the enzyme diacylglycerol O-acyltransferase synthesizes triacylglycerol from diacylglycerol and a fatty acyl-CoA.

Reactions and transport
1. NADH + Dihydroxyacetone phosphate + Hydrogen Ion => NAD + Glycerol 3-phosphate; catalyst: Glycerol-3-phosphate dehydrogenase [NAD(+)], cytoplasmic (GPD1)
2. Glycerol 3-phosphate + Erucoyl-CoA => Coenzyme A + LPA(22:1(13Z)/0:0); catalyst: Glycerol-3-phosphate acyltransferase 1, mitochondrial (GPAM)
3. Clupanodonoyl-CoA + LPA(22:1(13Z)/0:0) => Coenzyme A + PA(22:1(13Z)/22:5(7Z,10Z,13Z,16Z,19Z)); catalyst: 1-acyl-sn-glycerol-3-phosphate acyltransferase alpha (AGPAT1)
4. Water + PA(22:1(13Z)/22:5(7Z,10Z,13Z,16Z,19Z)) => DG(22:1(13Z)/22:5(7Z,10Z,13Z,16Z,19Z)/0:0) + Phosphate; catalyst: Phosphatidate phosphatase LPIN1 (LPIN1)
5. Arachidonyl-CoA + DG(22:1(13Z)/22:5(7Z,10Z,13Z,16Z,19Z)/0:0) => Coenzyme A + TG(22:1(13Z)/22:5(7Z,10Z,13Z,16Z,19Z)/20:4(5Z,8Z,11Z,14Z)); catalyst: Diacylglycerol O-acyltransferase 1 (DGAT1)

Linked pathways
Glycolysis via Dihydroxyacetone phosphate

Proteins
Glycerol-3-phosphate acyltransferase 1, mitochondrial (GPAM, Q9HCL2); Glycerol-3-phosphate dehydrogenase [NAD(+)], cytoplasmic (GPD1, P21695); 1-acyl-sn-glycerol-3-phosphate acyltransferase alpha (AGPAT1, Q99943); Diacylglycerol O-acyltransferase 1 (DGAT1, O75907); Phosphatidate phosphatase LPIN1 (LPIN1, Q14693)

Metabolites
Arachidonyl-CoA; Clupanodonoyl-CoA; Coenzyme A; DG(22:1(13Z)/22:5(7Z,10Z,13Z,16Z,19Z)/0:0); Dihydroxyacetone phosphate; Erucoyl-CoA; Glycerol 3-phosphate; Hydrogen Ion; LPA(22:1(13Z)/0:0); NAD; NADH; PA(22:1(13Z)/22:5(7Z,10Z,13Z,16Z,19Z)); Phosphate; TG(22:1(13Z)/22:5(7Z,10Z,13Z,16Z,19Z)/20:4(5Z,8Z,11Z,14Z)); Water

References
PMID 18238778, PMID 21873652, PMID 16214399, PMID 8944226, PMID 24549054, PMID 7772607, PMID 14702039, PMID 17974005

Pathway: De Novo Triacylglycerol Biosynthesis TG(22:1(13Z)/22:5(7Z,10Z,13Z,16Z,19Z)/20:4(5Z,8Z,11Z,14Z)) (SMP0023753, PW024628)